One subsystem of filtered-Reactions.tbl (DriesClose/Validation-PaRMMoSaHN), a genome-scale metabolic model of an organism or community that the file does not name: 3 reactions and 3 genes.

1. Chorismate pyruvatemutase, EC 5.4.99.5
   Chorismate -> Prephenate  (cytosol)
   Genes: MAHDIM_09910

2. L-arogenate:2-oxoglutarate aminotransferase, EC 2.6.1.78
   Oxaloacetate + Pretyrosine <-> L-Aspartate + Prephenate  (cytosol)
   Genes: MAHDIM_00625 or MAHDIM_10410

3. L-arogenate:2-oxoglutarate aminotransferase, EC 2.6.1.79
   2-Oxoglutarate + Pretyrosine <-> L-Glutamate + Prephenate  (cytosol)
   Genes: MAHDIM_00625 or MAHDIM_10410

Subsystem: L-tyrosine biosynthesis II